One subsystem of Morganella_morganii_subsp_morganii_KT (opencobra/cobratoolbox), a genome-scale metabolic model of Morganella morganii: 3 reactions and 3 genes.

1. beta-glucoside kinase, cellobiose kinase
   ATP + cellobiose => H+ + ADP + 6-Phospho-beta-D-glucosyl-(1,4)-D-glucose  (cytosol)
   Genes: g.24411.CDS.2638

2. UDPglucose pyrophosphohydrolase, EC 3.6.1.45, 3.6.1.8, 3.6.1.9
   H2O + UDPglucose => 2 H+ + UMP + D-Glucose 1-phosphate  (cytosol)
   Genes: g.24411.CDS.1310

3. 3 phospho D glyceroyl phosphate alpha D glucose 1 phosphate 6 phosphotransferase
   3 H+ + 3-Phospho-D-glyceroyl phosphate + D-Glucose 1-phosphate <=> 3-Phospho-D-glycerate + D-Glucose 1,6-bisphosphate  (cytosol)
   Genes: g.24411.CDS.1054

Subsystem: Starch and sucrose metabolism